# Folate Biosynthesis (SMP0451560)

Organism: Paracoccus yeei ATCC BAA-599
Category: Metabolite Pathway / Metabolic
Propagated by homology from SMP0000925

## Description
The biosynthesis of folic acid begins as a product of purine nucleotides de novo biosynthesis pathway. Purine nucleotides are involved in a reaction with water through a GTP cyclohydrolase 1 protein complex, resulting in a hydrogen ion, formic acid and 7,8-dihydroneopterin 3-triphosphate. The latter compound is dephosphorylated through a dihydroneopterin triphosphate pyrophosphohydrolase resulting in the release of a pyrophosphate, hydrogen ion and 7,8-dihydroneopterin 3-phosphate. The latter product reacts with water spontaneously resulting in the release of a phosphate and a 7,8 -dihydroneopterin. 7,8 -dihydroneopterin reacts with a dihydroneopterin aldolase, releasing a glycoaldehyde and 6-hydroxymethyl-7,9-dihydropterin. Continuing, 6-hydroxymethyl-7,9-dihydropterin is phosphorylated with a ATP-driven 6-hydroxymethyl-7,8-dihydropterin pyrophosphokinase resulting in a (2-amino-4-hydroxy-7,8-dihydropteridin-6-yl)methyl diphosphate. Chorismate is metabolized by reacting with L-glutamine through a 4-amino-4-deoxychorismate synthase resulting in L-glutamic acid and 4-amino-4-deoxychorismate. The latter product is then catalyzed via an aminodeoxychorismate lyase resulting in pyruvic acid, hydrogen ion and p-aminobenzoic acid. (2-amino-4-hydroxy-7,8-dihydropteridin-6-yl)methyl diphosphate and p-aminobenzoic acid react with the help of a dihydropteroate synthase resulting in pyrophosphate and 7,8-dihydropteroic acid. This compound then reacts with L-glutamic acid through an ATP driven bifunctional folylpolyglutamate synthease / dihydrofolate synthease resulting in a 7,8-dihydrofolate monoglutamate. 7,8-dihydrofolate monoglutamate is then reduced via a NADPH mediated dihydrofolate reductase resulting in a tetrahydrofate which will continue and become a metabolite of the folate pathway